# De Novo Triacylglycerol Biosynthesis TG(14:0/22:4(7Z,10Z,13Z,16Z)/18:2(9Z,12Z)) (SMP0016722, PW017597)

Organism: Homo sapiens
Category: Metabolite Pathway / Metabolic

## Description
A triglyceride (TG, triacylglycerol, TAG, or triacylglyceride) is an ester derived from glycerol and three fatty acids. Triglycerides are the main constituents of body fat in humans and other animals, as well as vegetable fat. They are also present in the blood to enable the bidirectional transference of adipose fat and blood glucose from the liver, and are a major component of human skin oils. (Wikipedia) De novo biosynthesis of triglycerides is also known as the phosphatidic acid pathway, and it is mainly associated with the liver and adipose tissue. All membrane-localized enzymes are coloured dark green in the image. First, dihydroxyacetone phosphate (or glycerone phosphate) from glycolysis is used by the cytosolic enzyme glycerol-3-phosphate dehydrogenase [NAD(+)] to synthesize sn-glycerol 3-phosphate. Second, the mitochondrial outer membrane enzyme glycerol-3-phosphate acyltransferase esterifies an acyl-group to the sn-1 position of sn-glycerol 3-phosphate to form 1-acyl-sn-glycerol 3-phosphate (lysophosphatidic acid or LPA). The next three steps are localized to the endoplasmic reticulum membrane. The enzyme 1-acyl-sn-glycerol-3-phosphate acyltransferase converts LPA into phosphatidic acid (1,2-diacyl-sn-glycerol 3-phosphate) by esterifying an acyl-group to the sn-2 position of the glycerol backbone. Next, magnesium-dependent phosphatidate phosphatase catalyzes the conversion of phosphatidic acid into diacylglycerol. Last, the enzyme diacylglycerol O-acyltransferase synthesizes triacylglycerol from diacylglycerol and a fatty acyl-CoA.

## Proteins
Glycerol-3-phosphate acyltransferase 1, mitochondrial (GPAM, Q9HCL2); Glycerol-3-phosphate dehydrogenase [NAD(+)], cytoplasmic (GPD1, P21695); 1-acyl-sn-glycerol-3-phosphate acyltransferase alpha (AGPAT1, Q99943); Diacylglycerol O-acyltransferase 1 (DGAT1, O75907); Phosphatidate phosphatase LPIN1 (LPIN1, Q14693)

## Metabolites
Adrenoyl-CoA; Coenzyme A; DG(14:0/22:4(7Z,10Z,13Z,16Z)/0:0); Dihydroxyacetone phosphate; Glycerol 3-phosphate; Hydrogen Ion; LPA(14:0/0:0); Linoleoyl-CoA; NAD; NADH; PA(14:0/22:4(7Z,10Z,13Z,16Z)); Phosphate; TG(14:0/22:4(7Z,10Z,13Z,16Z)/18:2(9Z,12Z)); Tetradecanoyl-CoA; Water

## Reactions and transport
1. NADH + Dihydroxyacetone phosphate + Hydrogen Ion => NAD + Glycerol 3-phosphate; catalyst: Glycerol-3-phosphate dehydrogenase [NAD(+)], cytoplasmic (GPD1)
2. Tetradecanoyl-CoA + Glycerol 3-phosphate => Coenzyme A + LPA(14:0/0:0); catalyst: Glycerol-3-phosphate acyltransferase 1, mitochondrial (GPAM)
3. LPA(14:0/0:0) + Adrenoyl-CoA => Coenzyme A + PA(14:0/22:4(7Z,10Z,13Z,16Z)); catalyst: 1-acyl-sn-glycerol-3-phosphate acyltransferase alpha (AGPAT1)
4. Water + PA(14:0/22:4(7Z,10Z,13Z,16Z)) => DG(14:0/22:4(7Z,10Z,13Z,16Z)/0:0) + Phosphate; catalyst: Phosphatidate phosphatase LPIN1 (LPIN1)
5. Linoleoyl-CoA + DG(14:0/22:4(7Z,10Z,13Z,16Z)/0:0) => Coenzyme A + TG(14:0/22:4(7Z,10Z,13Z,16Z)/18:2(9Z,12Z)); catalyst: Diacylglycerol O-acyltransferase 1 (DGAT1)

## Linked pathways
Glycolysis via Dihydroxyacetone phosphate

## References
PMID 18238778, PMID 21873652, PMID 16214399, PMID 8944226, PMID 24549054, PMID 7772607, PMID 14702039, PMID 17974005